L_lactis_310 (DriesClose/Validation-PaRMMoSaHN): L-tryptophan biosynthesis
Organism: an organism or community that the file does not name
7 reactions and 8 genes.

reaction | equation | compartment | EC | gene rule | PMID
chorismate pyruvate-lyase (amino-accepting; anthranilate-forming) | NH3 + Chorismate → H2O + H+ + Pyruvate + Anthranilate | cytosol | 4.1.3.27 | (MAHDIM_07495 or MAHDIM_07975) and MAHDIM_07980 | -
N-(5-Phospho-D-ribosyl)anthranilate:pyrophosphate phosphoribosyl-transferase | PRPP + Anthranilate → PPi + H+ + N-5-phosphoribosyl-anthranilate | cytosol | 2.4.2.18 | MAHDIM_07970 | -
N-(5-Phospho-beta-D-ribosyl)anthranilate ketol-isomerase | N-5-phosphoribosyl-anthranilate ⇌ 1-(2-carboxyphenylamino)-1-deoxyribulose 5-phosphate | cytosol | 5.3.1.24 | MAHDIM_07960 | -
1-(2-Carboxyphenylamino)-1-deoxy-D-ribulose-5-phosphate carboxy-lyase(cyclizing) | H+ + 1-(2-carboxyphenylamino)-1-deoxyribulose 5-phosphate → H2O + CO2 + Indoleglycerol phosphate | cytosol | 4.1.1.48 | MAHDIM_07965 | -
(1S,2R)-1-C-(indol-3-yl)glycerol 3-phosphate D-glyceraldehyde-3-phosphate-lyase | Indoleglycerol phosphate ⇌ indol + Glyceraldehyde3-phosphate | cytosol | 4.2.1.20 | MAHDIM_07945 and MAHDIM_07950 | -
L-serine hydro-lyase (adding indole; L-tryptophan-forming) | L-Serine + indol → H2O + L-Tryptophan | cytosol | 4.2.1.20 | MAHDIM_07945 and MAHDIM_07950 | -
Chorismate pyruvate-lyase (amino-accepting) | L-Glutamine + Chorismate → H+ + Pyruvate + L-Glutamate + Anthranilate | cytosol | 4.1.3.27 | (MAHDIM_07495 or MAHDIM_07975) and MAHDIM_07980 | -